One subsystem of AGORA2 Staphylococcus aureus M0250, a genome-scale metabolic model of Staphylococcus aureus M0250, version 2.01: 67 reactions and 30 genes.

- 2,3-cyclic UMP(1-) + H2O => 3-UMP(2-) + H+ in the cytosol. 2,3-Cyclic UMP 3-nucleotidohydrolase (EC 3.1.4.16), encoded by UGK_RS13760 or UGK_RS09595.
- 2,3-Cyclic CMP + H2O => 3-cmp + H+ in the cytosol. 2,3-Cyclic CMP 3-nucleotidohydrolase (EC 3.1.4.16), encoded by UGK_RS13760 or UGK_RS09595.
- 2,3-Cyclic AMP + H2O => 3-AMP(2-) + H+ in the cytosol. 2,3-Cyclic AMP 3-nucleotidohydrolase (EC 3.1.4.16), encoded by UGK_RS13760 or UGK_RS09595.
- 2,3-Cyclic GMP + H2O => 3-GMP + H+ in the cytosol. 2,3-Cyclic GMP 3-nucleotidohydrolase (EC 3.1.4.16), encoded by UGK_RS09595 or UGK_RS13760.
- AMP + ATP <=> 2 ADP in the cytosol. Adenylate Kinase (EC 2.7.4.3), encoded by 1158518.3.464_17.peg.
- AMP + triphosphate(5-) <=> ADP + Diphosphate in the cytosol. adenylate kinase (Inorganic triphosphate) (EC 2.7.4.3), encoded by UGK_RS06565.
- AMP + GTP <=> ADP + GDP in the cytosol. Adentylate Kinase (GTP) (EC 2.7.4.10, 2.7.4.4), encoded by 1158518.3.464_17.peg.
- ATP => 3,5-cyclic AMP(1-) + Diphosphate in the cytosol. Adenylate Cyclase (EC 4.6.1.1), encoded by UGK_RS13660 or UGK_RS13660.
- ADPribose + H2O => AMP + 2 H+ + alpha-D-Ribose 5-phosphate in the cytosol. ADPribose Diphosphatase (EC 3.6.1.13), encoded by UGK_RS16410.
- H2O + adenosine 3,5-bismonophosphate(4-) => AMP + phosphate in the cytosol. 3, 5-Bisphosphate Nucleotidase (EC 3.1.3.7, 3.1.3.97), no gene assigned.
- ATP + Cytidine => ADP + CMP + H+ in the cytosol. ATPcytidine 5-Phosphotransferase (EC 2.7.1.213, 2.7.1.48), encoded by UGK_RS16960.
- Cytidine + GTP => CMP + GDP + H+ in the cytosol. cytidine kinase (GTP) (EC 2.7.1.213, 2.7.1.48), encoded by UGK_RS16960.
- ATP + CMP <=> ADP + CDP in the cytosol. Cytidylate Kinase (CMP) (EC 2.7.4.14, 2.7.4.25), encoded by UGK_RS15990.
- AMP + CTP <=> ADP + CDP in the cytosol. adenylate kinase (CTP), encoded by 1158518.3.464_17.peg.
- ATP + CDP <=> ADP + CTP in the cytosol. Nucleoside-Diphosphate Kinase (ATP:CDP) (EC 2.7.4.6), encoded by UGK_RS15950.
- CTP + Reduced thioredoxin => dCTP + H2O + Oxidized thioredoxin in the cytosol. ribonucleoside-triphosphate reductase (CTP) (EC 1.17.4.2), encoded by UGK_RS08455.
- AMP + dCTP <=> ADP + dCDP in the cytosol. adenylate kinase (dCTP), encoded by 1158518.3.464_17.peg.
- ATP + dCMP <=> ADP + dCDP in the cytosol. Cytidylate Kinase (dCMP) (EC 2.7.4.13, 2.7.4.14, 2.7.4.25), encoded by UGK_RS15990.
- ATP + dCDP <=> ADP + dCTP in the cytosol. Nucleoside-Diphosphate Kinase (ATP:dCDP) (EC 2.7.4.6), encoded by UGK_RS15950.
- CDP + Reduced thioredoxin => dCDP + H2O + Oxidized thioredoxin in the cytosol. Ribonucleoside-Diphosphate Reductase (CDP) (EC 1.17.4.1), encoded by UGK_RS12430 and UGK_RS12425 and UGK_RS12435.
- ATP + Deoxyuridine => ADP + dUMP + H+ in the cytosol. Deoxyuridine Kinase (ATP:Deoxyuridine) (EC 2.7.1.145, 2.7.1.21), encoded by UGK_RS06025.
- dUMP + 5,10-Methylenetetrahydrofolate => 7,8-Dihydrofolate + dTMP in the cytosol. Thymidylate Synthase (EC 2.1.1.45), encoded by 1158518.3.2312_20.peg.
- ATP + dTMP => ADP + dTDP in the cytosol. DTMP Kinase (EC 2.7.4.12, 2.7.4.13, 2.7.4.9), encoded by UGK_RS11125.
- AMP + dTTP <=> ADP + dTDP in the cytosol. adenylate kinase (dTTP), encoded by 1158518.3.464_17.peg.
- ATP + dTDP <=> ADP + dTTP in the cytosol. Nucleoside-Diphosphate Kinase (ATP:dTDP) (EC 2.7.4.6), encoded by UGK_RS15950.
- Deoxyuridine + phosphate <=> 2-Deoxy-D-ribose 1-phosphate + uracil in the cytosol. Deoxyuridine Phosphorylase (EC 2.4.2.1, 2.4.2.2, 2.4.2.3, 2.4.2.4), encoded by (UGK_RS06120 or UGK_RS09550) or UGK_RS06110.
- H2O + Inosine => Hypoxanthine + D-ribose in the cytosol. Inosine hydrolase (EC 3.2.2.8), encoded by UGK_RS10075.
- ATP + GDP <=> ADP + GTP in the cytosol. Nucleoside-Diphosphate Kinase (ATP:GDP) (EC 2.7.4.6), encoded by UGK_RS15950.
- ATP + UDP <=> ADP + UTP in the cytosol. Nucleoside-Diphosphate Kinase (ATP:UDP) (EC 2.7.4.6), encoded by 1158518.3.2354_16.peg.
- ATP + Ammonium + UTP => ADP + CTP + 2 H+ + phosphate in the cytosol. CTP Synthase (NH3) (EC 6.3.4.2), encoded by UGK_RS06065.
- Cytidine + UTP => CMP + H+ + UDP in the cytosol. UTPcytidine 5-phosphotransferase (EC 2.7.1.48), encoded by UGK_RS16960.
- Reduced thioredoxin + UTP => dUTP + H2O + Oxidized thioredoxin in the cytosol. ribonucleoside-triphosphate reductase (UTP) (EC 1.17.4.2), encoded by UGK_RS08455.
- AMP + dUTP <=> ADP + dUDP in the cytosol. adenylate kinase (dUTP), encoded by 1158518.3.464_17.peg.
- ATP + dUDP <=> ADP + dUTP in the cytosol. Nucleoside-Diphosphate Kinase (ATP:dUDP) (EC 2.7.4.6), encoded by UGK_RS15950.
- AMP + UTP <=> ADP + UDP in the cytosol. Uridine triphosphate:AMP phosphotransferase (EC 2.7.4.10), encoded by 1158518.3.464_17.peg.
- AMP + H2O => Adenosine + phosphate in the cytosol. 5-Nucleotidase (AMP) (EC 3.1.3.5), encoded by UGK_RS09055.
- Adenosine + phosphate <=> Adenine + alpha-D-Ribose 1-phosphate in the cytosol. Purine-Nucleoside Phosphorylase (Adenosine) (EC 2.4.2.1), encoded by UGK_RS06120 or UGK_RS09550.
- phosphate + xanthosine <=> alpha-D-Ribose 1-phosphate + Xanthine in the cytosol. Purine-Nucleoside Phosphorylase (Xanthosine) (EC 2.4.2.-, 2.4.2.1), encoded by UGK_RS06120 or UGK_RS09550.
- ADP + Reduced thioredoxin => dADP + H2O + Oxidized thioredoxin in the cytosol. Ribonucleoside-Diphosphate Reductase (ADP) (EC 1.17.4.1), encoded by UGK_RS12435 and UGK_RS12425 and UGK_RS12430.
- AMP + dATP <=> ADP + dADP in the cytosol. adenylate kinase (dATP), encoded by 1158518.3.464_17.peg.
- dATP + GMP <=> dADP + GDP in the cytosol. guanylate kinase (GMPdATP) (EC 2.7.4.8), encoded by UGK_RS14675.
- ATP + dADP <=> ADP + dATP in the cytosol. Nucleoside-Diphosphate Kinase (ATP:dADP) (EC 2.7.4.6), encoded by UGK_RS15950.
- ATP + dAMP(2-) <=> ADP + dADP in the cytosol. ATP:AMP Phosphotransferase Ec:2.7.4.11, encoded by UGK_RS06565.
- GDP + Reduced thioredoxin => dGDP + H2O + Oxidized thioredoxin in the cytosol. Ribonucleoside-Diphosphate Reductase (GDP) (EC 1.17.4.1), encoded by UGK_RS12435 and UGK_RS12425 and UGK_RS12430.
- AMP + dGTP <=> ADP + dGDP in the cytosol. adenylate kinase (dGTP), encoded by 1158518.3.464_17.peg.
- ATP + dGMP <=> ADP + dGDP in the cytosol. Deoxyguanylate Kinase (dGMP:ATP) (EC 2.7.4.12, 2.7.4.13, 2.7.4.8), encoded by UGK_RS14675.
- ATP + dGDP <=> ADP + dGTP in the cytosol. Nucleoside-Diphosphate Kinase (ATP:dGDP) (EC 2.7.4.6), encoded by UGK_RS15950.
- Reduced thioredoxin + UDP => dUDP + H2O + Oxidized thioredoxin in the cytosol. Ribonucleoside-Diphosphate Reductase (UDP) (EC 1.17.4.1), encoded by UGK_RS12430 and UGK_RS12435 and UGK_RS12425.
- ATP + Reduced thioredoxin => dATP + H2O + Oxidized thioredoxin in the cytosol. ribonucleoside-triphosphate reductase (ATP) (EC 1.17.4.2), encoded by UGK_RS08455.
- GTP + Reduced thioredoxin => dGTP + H2O + Oxidized thioredoxin in the cytosol. ribonucleoside-triphosphate reductase (GTP) (EC 1.17.4.2), encoded by UGK_RS08455.
- ATP + Thymidine => ADP + dTMP + H+ in the cytosol. Thymidine Kinase (ATP:Thymidine) (EC 2.7.1.145, 2.7.1.21), encoded by UGK_RS06025.
- ATP + UMP => ADP + UDP in the cytosol. uridylate kinase (UMP) (EC 2.7.4.22), no gene assigned.
- L-aspartate + GTP + IMP => N6-(1,2-Dicarboxyethyl)-AMP + GDP + 2 H+ + phosphate in the cytosol. Adenylosuccinate Synthase (EC 6.3.4.4), encoded by 1158518.3.961.peg.
- Cytidine + ITP(3-) => CMP + H+ + IDP(3-) in the cytosol. ITPcytidine 5-phosphotransferase (EC 2.7.4.14), encoded by UGK_RS15990.
- ATP + IDP(3-) <=> ADP + ITP(3-) in the cytosol. Nucleoside-Diphosphate Kinase (ATP:IDP) (EC 2.7.4.6), encoded by UGK_RS15950.
- ATP + 2-deoxyadenosine => ADP + dAMP(2-) + H+ in the cytosol. Deoxyadenosine Kinase (EC 2.7.1.145, 2.7.1.74, 2.7.1.76), encoded by (UGK_RS11575 or UGK_RS11570) and (UGK_RS11570 or UGK_RS11575).
- dAMP(2-) + H2O => 2-deoxyadenosine + phosphate in the cytosol. 5-Nucleotidase (dAMP) (EC 3.1.3.5, 3.1.3.89), encoded by UGK_RS09055.
- ATP + GMP <=> ADP + GDP in the cytosol. Guanylate Kinase (GMP:ATP) (EC 2.7.4.8), encoded by UGK_RS14675.
- GMP + 2 H+ + NADPH => IMP + NADP+ + Ammonium in the cytosol. GMP Reductase (EC 1.7.1.7), encoded by 1158518.3.2224.peg.
- H2O + IMP + NAD+ => H+ + NADH + Xanthosine 5-phosphate in the cytosol. IMP Dehydrogenase (EC 1.1.1.205), encoded by 1158518.3.1325_21.peg.
- ATP + L-glutamine + H2O + Xanthosine 5-phosphate => AMP + L-glutamate + GMP + 2 H+ + Diphosphate in the cytosol. GMP Synthase (EC 6.3.5.2), encoded by 1158518.3.1324_17.peg.
- GMP + H2O => Guanosine + phosphate in the cytosol. 5-Nucleotidase (GMP) (EC 3.1.3.5), encoded by UGK_RS09055.
- Guanosine + H2O => Guanine + D-ribose in the cytosol. Guanosine ribohydrolase (EC 3.2.2.1), encoded by UGK_RS10075.
- H2O + Xanthosine 5-phosphate => phosphate + xanthosine in the cytosol. 5-Nucleotidase (XMP) (EC 3.1.3.5), encoded by UGK_RS09055.
- H2O + xanthosine => D-ribose + Xanthine in the cytosol. Xanthosine hydrolase (EC 3.2.2.8), encoded by UGK_RS10075.
- dGMP + H2O => Deoxyguanosine + phosphate in the cytosol. 5-Nucleotidase (dGMP) (EC 3.1.3.5, 3.1.3.89), encoded by UGK_RS09055.
- ATP + Deoxyguanosine => ADP + dGMP + H+ in the cytosol. ATP:Deoxyguanosine 5-Phosphotransferase (EC 2.7.1.113), encoded by (UGK_RS11575 or UGK_RS11570) and (UGK_RS11570 or UGK_RS11575).

Subsystem: Nucleotide interconversion